De Novo Triacylglycerol Biosynthesis TG(14:1(9Z)/18:3(6Z,9Z,12Z)/20:2(11Z,14Z)) (SMP0032541, PW033441)

Organism: Homo sapiens
Category: Metabolite Pathway / Metabolic

Description:
A triglyceride (TG, triacylglycerol, TAG, or triacylglyceride) is an ester derived from glycerol and three fatty acids. Triglycerides are the main constituents of body fat in humans and other animals, as well as vegetable fat. They are also present in the blood to enable the bidirectional transference of adipose fat and blood glucose from the liver, and are a major component of human skin oils. (Wikipedia) De novo biosynthesis of triglycerides is also known as the phosphatidic acid pathway, and it is mainly associated with the liver and adipose tissue. All membrane-localized enzymes are coloured dark green in the image. First, dihydroxyacetone phosphate (or glycerone phosphate) from glycolysis is used by the cytosolic enzyme glycerol-3-phosphate dehydrogenase [NAD(+)] to synthesize sn-glycerol 3-phosphate. Second, the mitochondrial outer membrane enzyme glycerol-3-phosphate acyltransferase esterifies an acyl-group to the sn-1 position of sn-glycerol 3-phosphate to form 1-acyl-sn-glycerol 3-phosphate (lysophosphatidic acid or LPA). The next three steps are localized to the endoplasmic reticulum membrane. The enzyme 1-acyl-sn-glycerol-3-phosphate acyltransferase converts LPA into phosphatidic acid (1,2-diacyl-sn-glycerol 3-phosphate) by esterifying an acyl-group to the sn-2 position of the glycerol backbone. Next, magnesium-dependent phosphatidate phosphatase catalyzes the conversion of phosphatidic acid into diacylglycerol. Last, the enzyme diacylglycerol O-acyltransferase synthesizes triacylglycerol from diacylglycerol and a fatty acyl-CoA.

Steps:
1. NADH + Dihydroxyacetone phosphate + Hydrogen Ion => NAD + Glycerol 3-phosphate; catalyst: Glycerol-3-phosphate dehydrogenase [NAD(+)], cytoplasmic (GPD1)
2. Myristoleoyl-CoA + Glycerol 3-phosphate => Coenzyme A + LPA(14:1(9Z)/0:0); catalyst: Glycerol-3-phosphate acyltransferase 1, mitochondrial (GPAM)
3. gamma-Linolenoyl-CoA + LPA(14:1(9Z)/0:0) => Coenzyme A + PA(14:1(9Z)/18:3(6Z,9Z,12Z)); catalyst: 1-acyl-sn-glycerol-3-phosphate acyltransferase alpha (AGPAT1)
4. Water + PA(14:1(9Z)/18:3(6Z,9Z,12Z)) => DG(14:1(9Z)/18:3(6Z,9Z,12Z)/0:0) + Phosphate; catalyst: Phosphatidate phosphatase LPIN1 (LPIN1)
5. DG(14:1(9Z)/18:3(6Z,9Z,12Z)/0:0) + Eicosadienoyl-CoA => Coenzyme A + TG(14:1(9Z)/18:3(6Z,9Z,12Z)/20:2(11Z,14Z)); catalyst: Diacylglycerol O-acyltransferase 1 (DGAT1)

Linked pathways:
Glycolysis via Dihydroxyacetone phosphate

Proteins:
Glycerol-3-phosphate acyltransferase 1, mitochondrial (GPAM, Q9HCL2); Glycerol-3-phosphate dehydrogenase [NAD(+)], cytoplasmic (GPD1, P21695); 1-acyl-sn-glycerol-3-phosphate acyltransferase alpha (AGPAT1, Q99943); Diacylglycerol O-acyltransferase 1 (DGAT1, O75907); Phosphatidate phosphatase LPIN1 (LPIN1, Q14693)

Metabolites:
Coenzyme A; DG(14:1(9Z)/18:3(6Z,9Z,12Z)/0:0); Dihydroxyacetone phosphate; Eicosadienoyl-CoA; Glycerol 3-phosphate; Hydrogen Ion; LPA(14:1(9Z)/0:0); Myristoleoyl-CoA; NAD; NADH; PA(14:1(9Z)/18:3(6Z,9Z,12Z)); Phosphate; TG(14:1(9Z)/18:3(6Z,9Z,12Z)/20:2(11Z,14Z)); Water; gamma-Linolenoyl-CoA

References:
PMID 18238778, PMID 21873652, PMID 16214399, PMID 8944226, PMID 24549054, PMID 7772607, PMID 14702039, PMID 17974005